Aminoacyl-tRNA biosynthesis in Thermoproteus uzoniensis (strain 768-20)
Subsystem of Path2Models BMID000000140324, a genome-scale metabolic model of Thermoproteus uzoniensis (strain 768-20). It holds 22 reactions and 26 genes.
The model assigns no subsystems; reactions are grouped by the KEGG pathway of their KEGG reaction, so a group may be only a fragment of its pathway. Arrows are two-way because the pipeline did not curate directions.

- H(+) + ATP + L-cysteine zwitterion + tRNA(Cys) <-> diphosphate(3-) + AMP + L-cysteinyl-tRNA(Cys) in the intracellular. L-Cysteine:tRNA(Cys) ligase (AMP-forming) (EC 6.1.1.16), encoded by cysS. KEGG R03650.
- ATP + L-glutamate + tRNA(Glu) <-> diphosphate(3-) + AMP + L-glutamyl-tRNA(Glu) in the intracellular. L-glutamate:tRNA(Glu) ligase (AMP-forming) (EC 6.1.1.17, 6.1.1.24), encoded by TUZN_RS03170. KEGG R05578.
- H2O + ATP + L-glutamine zwitterion + L-glutamyl-tRNA(Glu) <-> 2 H(+) + ADP + L-glutamate + Gln-tRNA(Gln) + phosphate in the intracellular. Glu-tRNA(Gln):L-glutamine amido-ligase(ADP-forming) (EC 6.3.5.7), encoded by TUZN_RS04050 or TUZN_RS06505 or gatD or gatE. KEGG R03905.
- H2O + ATP + L-glutamine zwitterion + L-aspartyl-tRNA(Asn) <-> 2 H(+) + ADP + L-glutamate + Asn-tRNA(Asn) + phosphate in the intracellular. Asp-tRNA(Asn):L-glutamine amido-ligase (ADP-forming) (EC 6.3.5.6), encoded by TUZN_RS04050 or TUZN_RS06505. KEGG R04212.
- H(+) + diphosphate(3-) + AMP + Asn-tRNA(Asn) <-> L-asparagine zwitterion + ATP + tRNA(Asn) in the intracellular. L-Asparagine:tRNA(Asn) ligase (AMP-forming) (EC 6.1.1.22), encoded by TUZN_RS01315 or asnS. KEGG R03648.
- H(+) + diphosphate(3-) + AMP + L-isoleucyl-tRNA(Ile) <-> L-isoleucine zwitterion + ATP + tRNA(Ile) in the intracellular. L-Isoleucine:tRNA(Ile) ligase (AMP-forming) (EC 6.1.1.5), encoded by ileS. KEGG R03656.
- H(+) + diphosphate(3-) + AMP + L-histidyl-tRNA(His) <-> L-histidine zwitterion + ATP + tRNA(His) in the intracellular. L-Histidine:tRNA(His) ligase (AMP-forming) (EC 6.1.1.21), encoded by hisS. KEGG R03655.
- H(+) + diphosphate(3-) + AMP + L-phenylalanyl-tRNA(Phe) <-> ATP + tRNA(Phe) + L-phenylalanine in the intracellular. L-Phenylalanine:tRNA(Ala) ligase (AMP-forming) (EC 6.1.1.20), encoded by pheS or pheT. KEGG R03660.
- 2 H(+) + diphosphate(3-) + AMP + Arg-tRNA(Arg) <-> ATP + L-argininium(1+) + tRNA(Arg) in the intracellular. L-Arginine:tRNA(Arg) ligase (AMP-forming) (EC 6.1.1.19), encoded by TUZN_RS07245. KEGG R03646.
- H(+) + diphosphate(3-) + AMP + glycyl-tRNA(Gly) <-> glycine + ATP + tRNA(Gly) in the intracellular. glycine:tRNA(Gly) ligase (AMP-forming) (EC 6.1.1.14), encoded by glyS. KEGG R03654.
- ATP + L-aspartate(1-) + tRNA(Asp) <-> diphosphate(3-) + AMP + L-aspartyl-tRNA(Asn) in the intracellular. L-Aspartate:tRNA(Asp) ligase (AMP-forming) (EC 6.1.1.12, 6.1.1.23), encoded by aspS. KEGG R05577.
- H(+) + diphosphate(3-) + AMP + L-seryl-tRNA(Ser) <-> ATP + L-serine + tRNA(Ser) in the intracellular. L-Serine:tRNA(Ser) ligase (AMP-forming) (EC 6.1.1.11), encoded by serS. KEGG R03662.
- H(+) + ATP + L-serine + tRNA(Sec) <-> diphosphate(3-) + AMP + L-seryl-tRNA(Sec) in the intracellular. L-serine:tRNASec ligase (AMP-forming) (EC 6.1.1.11), encoded by serS. KEGG R08218.
- H(+) + diphosphate(3-) + AMP + Met-tRNA(Met) <-> ATP + L-methionine zwitterion + tRNA(Met) in the intracellular. L-Methionine:tRNAMet ligase (AMP-forming) (EC 6.1.1.10), encoded by metG. KEGG R03659.
- H(+) + diphosphate(3-) + AMP + L-valyl-tRNA(Val) <-> L-valine zwitterion + ATP + tRNA(Val) in the intracellular. L-Valine:tRNAVal ligase (AMP-forming) (EC 6.1.1.9), encoded by TUZN_RS02605. KEGG R03665.
- H(+) + diphosphate(3-) + AMP + Ala-tRNA(Ala) <-> ATP + L-alanine zwitterion + tRNA(Ala) in the intracellular. L-Alanine:tRNA(Ala) ligase (AMP-forming) (EC 6.1.1.7), encoded by alaS. KEGG R03038.
- H(+) + ATP + L-lysinium(1+) + MNXM95609 <-> diphosphate(3-) + AMP + L-lysyl-tRNA(Lys) in the intracellular. L-Lysine:tRNALys ligase (AMP-forming) (EC 6.1.1.6), encoded by TUZN_RS06860. KEGG R03658.
- H(+) + diphosphate(3-) + AMP + Leu-tRNA(Leu) <-> L-leucine zwitterion + ATP + tRNA(Leu) in the intracellular. L-Leucine:tRNA(Leu) ligase (AMP-forming) (EC 6.1.1.4), encoded by leuS. KEGG R03657.
- H(+) + diphosphate(3-) + AMP + L-threonyl-tRNA(Thr) <-> L-threonine zwitterion + ATP + tRNA(Thr) in the intracellular. L-Threonine:tRNA(Thr) ligase (AMP-forming) (EC 6.1.1.3), encoded by TUZN_RS09720. KEGG R03663.
- H(+) + diphosphate(3-) + AMP + L-tryptophyl-tRNA(Trp) <-> ATP + tRNA(Trp) + L-tryptophan zwitterion in the intracellular. L-Tryptophan -tRNA(Trp) ligase (AMP-forming) (EC 6.1.1.2), encoded by TUZN_RS04250. KEGG R03664.
- H(+) + diphosphate(3-) + AMP + L-tyrosyl-tRNA(Tyr) <-> ATP + L-tyrosine zwitterion + tRNA(Tyr) in the intracellular. L-Tyrosine:tRNA(Tyr) ligase (AMP-forming) (EC 6.1.1.1), encoded by TUZN_RS08470 or TUZN_RS09290. KEGG R02918.
- H(+) + diphosphate(3-) + AMP + L-prolyl-tRNA(Pro) <-> L-proline + ATP + tRNA(Pro) in the intracellular. L-proline:tRNA(Pro) ligase (AMP-forming) (EC 6.1.1.15), encoded by proS. KEGG R03661.

Genes: TUZN_RS03170, ileS, TUZN_RS01315, asnS, hisS, pheS, pheT, TUZN_RS07245, cysS, glyS, aspS, serS, metG, TUZN_RS02605, alaS, TUZN_RS06860, leuS, TUZN_RS09720, TUZN_RS04250, TUZN_RS08470, TUZN_RS09290, proS, TUZN_RS04050, TUZN_RS06505, gatD, gatE